iCyj826 (Fxe/biomodels): Reactions with no subsystem (part 2 of 2)
Organism: an organism or community that the file does not name
281 reactions and 177 genes.

111. Lysophospholipase L1 (2-acylglycerophosphoethanolamine, n-C16:1) (periplasm) (rxn08807), EC 3.1.1.5
   H2O + 1-Acyl-sn-glycero-3-phosphoethanolamine hexadec-9-enoyl <-> H+ + Glycerophosphoethanolamine + hexadecenoate  (cytosol)
   Genes: Cyan7822_5079

112. Lysophospholipase L2 (2-acylglycerophosphoethanolamine, n-C14:0) (rxn08839), EC 3.1.1.5
   H2O + 2-Acyl-sn-glycero-3-phosphoethanolamine tetradecanoyl <-> H+ + Glycerophosphoethanolamine + Myristic acid  (cytosol)
   Genes: Cyan7822_5079

113. Lysophospholipase L2 (2-acylglycerophosphoethanolamine, n-C16:1) (rxn08842), EC 3.1.1.5
   H2O + 2-Acyl-sn-glycero-3-phosphoethanolamine hexadec-9-enoyl <-> H+ + Glycerophosphoethanolamine + hexadecenoate  (cytosol)
   Genes: Cyan7822_5079

114. Lysophospholipase L2 (2-acylglycerophosphoethanolamine, n-C18:0) (rxn08843), EC 3.1.1.5
   H2O + 2-Acyl-sn-glycero-3-phosphoethanolamine (n-C18:0) <-> H+ + Glycerophosphoethanolamine + ocdca  (cytosol)
   Genes: Cyan7822_5079

115. Lysophospholipase L2 (2-acylglycerophosphoethanolamine, n-C18:1) (rxn08844), EC 3.1.1.5
   H2O + 2-Acyl-sn-glycero-3-phosphoethanolamine octadec-11-enoyl <-> H+ + Glycerophosphoethanolamine + octadecenoate  (cytosol)
   Genes: Cyan7822_5079

116. Lysophospholipase L1 (2-acylglycerophosphoglycerol, n-C18:1) (periplasm) (rxn08816), EC 3.1.1.5
   H2O + 1-Acyl-sn-glycero-3-phosphoglycerol octadec-11-enoyl <-> H+ + octadecenoate + Glycerophosphoglycerol  (cytosol)
   Genes: Cyan7822_5079

117. Lysophospholipase L1 (2-acylglycerophosphoglycerol, n-C14:0) (periplasm) (rxn08811), EC 3.1.1.5
   H2O + 1-Acyl-sn-glycero-3-phosphoglycerol tetradecanoyl <-> H+ + Myristic acid + Glycerophosphoglycerol  (cytosol)
   Genes: Cyan7822_5079

118. Lysophospholipase L1 (2-acylglycerophosphoglycerol, n-C14:1) (periplasm) (rxn08812), EC 3.1.1.5
   H2O + 1-Acyl-sn-glycero-3-phosphoglycerol tetradec-7-enoyl <-> H+ + tetradecenoate + Glycerophosphoglycerol  (cytosol)
   Genes: Cyan7822_5079

119. Lysophospholipase L1 (2-acylglycerophosphoglycerol, n-C16:1) (periplasm) (rxn08814), EC 3.1.1.5
   H2O + 1-Acyl-sn-glycero-3-phosphoglycerol hexadec-9-enoyl <-> H+ + hexadecenoate + Glycerophosphoglycerol  (cytosol)
   Genes: Cyan7822_5079

120. Lysophospholipase L1 (2-acylglycerophosphoglycerol, n-C18:0) (periplasm) (rxn08815), EC 3.1.1.5
   H2O + 1-Acyl-sn-glycero-3-phosphoglycerol octadecanoyl <-> H+ + ocdca + Glycerophosphoglycerol  (cytosol)
   Genes: Cyan7822_5079

121. Lysophospholipase L2 (2-acylglycerophosphoglycerol, n-C18:0) (rxn08850), EC 3.1.1.5
   H2O + 2-Acyl-sn-glycero-3-phosphoglycerol octadecanoyl <-> H+ + ocdca + Glycerophosphoglycerol  (cytosol)
   Genes: Cyan7822_5079

122. Lysophospholipase L2 (2-acylglycerophosphoglycerol, n-C12:0) (rxn08845), EC 3.1.1.5
   H2O + 2-Acyl-sn-glycero-3-phosphoglycerol dodecanoyl <-> H+ + ddca + Glycerophosphoglycerol  (cytosol)
   Genes: Cyan7822_5079

123. Lysophospholipase L2 (2-acylglycerophosphoglycerol, n-C14:0) (rxn08846), EC 3.1.1.5
   H2O + 2-Acyl-sn-glycero-3-phosphoglycerol tetradecanoyl <-> H+ + Myristic acid + Glycerophosphoglycerol  (cytosol)
   Genes: Cyan7822_5079

124. Lysophospholipase L2 (2-acylglycerophosphoglycerol, n-C16:1) (rxn08849), EC 3.1.1.5
   H2O + 2-Acyl-sn-glycero-3-phosphoglycerol hexadec-9-enoyl <-> H+ + hexadecenoate + Glycerophosphoglycerol  (cytosol)
   Genes: Cyan7822_5079

125. Lysophospholipase L2 (2-acylglycerophosphoglycerol, n-C18:1) (rxn08851), EC 3.1.1.5
   H2O + 2-Acyl-sn-glycero-3-phosphoglycerol octadec-11-enoyl <-> H+ + octadecenoate + Glycerophosphoglycerol  (cytosol)
   Genes: Cyan7822_5079

126. Glycerophosphodiester phosphodiesterase (Glycerophosphoglycerol) (rxn08669), EC 3.1.4.46
   H2O + Glycerophosphoglycerol -> Glycerol-3-phosphate + Glycerol  (cytosol)
   Genes: Cyan7822_2569 or Cyan7822_5301

127. Glycerol-ester acylhydrolase (rxn00984), EC 3.1.1.23
   H2O + 2-Glyceride <-> H+ + Glycerol + Carboxylic acid  (cytosol)
   Genes: Cyan7822_5079

128. fatty-acid--CoA ligase (octadecenoate) (rxn09448), EC 6.2.1.3
   H+ + ATP + CoA + octadecenoate -> PPi + AMP + Octadecenoyl-CoA  (cytosol)
   Genes: Cyan7822_0163 or Cyan7822_4842 or Cyan7822_5813 or Cyan7822_5861 or Cyan7822_5887 or Cyan7822_5889 or Cyan7822_5976 or Cyan7822_5977 or Cyan7822_5978 or Cyan7822_5886

129. fatty-acid--CoA ligase (hexadecenoate), peroxisomal (rxn09450), EC 6.2.1.3
   H+ + ATP + CoA + hexadecenoate -> PPi + AMP + Hexadecenoyl-CoA  (cytosol)
   Genes: Cyan7822_0163 or Cyan7822_4842 or Cyan7822_5813 or Cyan7822_5861 or Cyan7822_5887 or Cyan7822_5889 or Cyan7822_5976 or Cyan7822_5977 or Cyan7822_5978 or Cyan7822_5886

130. fatty-acid--CoA ligase (tetradecenoate), peroxisomal (rxn09451), EC 6.2.1.3
   H+ + ATP + CoA + tetradecenoate <-> PPi + AMP + Tetradecenoyl-CoA  (cytosol)
   Genes: Cyan7822_0163 or Cyan7822_4842 or Cyan7822_5813 or Cyan7822_5861 or Cyan7822_5887 or Cyan7822_5889 or Cyan7822_5976 or Cyan7822_5977 or Cyan7822_5978 or Cyan7822_5886

131. CDP-diacylglycerol synthetase (n-C16:1) (rxn08310), EC 2.7.7.41
   CTP + 1,2-dihexadec-9-enoyl-sn-glycerol 3-phosphate -> PPi + CDP-1,2-dihexadec-9-enoylglycerol  (cytosol)
   Genes: Cyan7822_0104

132. Phosphatidate phosphatase (n-C16:1) (rxn09066), EC 3.1.3.4
   H2O + 1,2-dihexadec-9-enoyl-sn-glycerol 3-phosphate -> H+ + Phosphate + 1,2-Diacyl-sn-glycerol dihexadec-9-enoyl  (cytosol)
   Genes: Cyan7822_0383

133. Galactosyltransferase (n-C16:1) (GaT_161), EC 2.4.1.6
   UDP-galactose + 1,2-Diacyl-sn-glycerol dihexadec-9-enoyl -> H+ + UDP + 1,2-Diacyl-3-beta-D-galactosyl-sn-glycerol (n-C16:1)  (cytosol)
   Genes: Cyan7822_2203

134. Digalactosyldiacylglycerol synthase (n-C16:1) (DGaS_161), EC 2.4.1.241
   UDP-galactose + 1,2-Diacyl-3-beta-D-galactosyl-sn-glycerol (n-C16:1) -> UDP + Digalactosyl-diacylglycerol(n-C16:1)  (cytosol)
   Genes: Cyan7822_2203

135. diacylglycerol kinase (n-C16:1) (rxn08298), EC 2.7.1.107
   ATP + 1,2-Diacyl-sn-glycerol dihexadec-9-enoyl -> ADP + 1,2-dihexadec-9-enoyl-sn-glycerol 3-phosphate  (cytosol)
   Genes: Cyan7822_5561

136. Sulfoquinovosyltransferase (n-C16:1) (SQVT_161), EC 2.4.1.-
   H2O + UDP-6-sulfoquinovose + 1,2-Diacyl-sn-glycerol dihexadec-9-enoyl -> H+ + UDP + Sulfoquinovosyldiacylglycerol (n-C16:1)  (cytosol)
   Genes: Cyan7822_3817

137. Octadecanoyl-ACP desaturase (n-C18:0ACP -> n-C18:1ACP) (DESAT181_ACP), EC 1.14.19.2
   O2 + H+ + NADPH + Stearoyl-[acyl-carrier protein] -> 2 H2O + NADP + Octadecenoyl-ACP  (cytosol)
   Genes: Cyan7822_5588

138. Octadecenoyl-ACP desaturase (n-C18:1ACP -> n-C18:2ACP) (DESAT182_ACP)
   O2 + H+ + NADPH + Octadecenoyl-ACP -> 2 H2O + NADP + Octadecynoyl-ACP  (cytosol)

139. Octadecynoyl-ACP desaturase (n-C18:2ACP -> n-C18:3ACP) (DESAT183_ACP)
   O2 + H+ + NADPH + Octadecynoyl-ACP -> 2 H2O + NADP + alpha-Linolenoyl-ACP  (cytosol)

140. ATP:D-fructose 6-phosphotransferase (rxn00547), EC 2.7.1.4
   ATP + D-Fructose -> ADP + D-fructose-6-phosphate  (cytosol)
   Genes: Cyan7822_2930

141. D-Mannose-6-phosphate ketol-isomerase (rxn00559), EC 5.3.1.8
   D-mannose-6-phosphate <-> D-fructose-6-phosphate  (cytosol)
   Genes: Cyan7822_4012 or Cyan7822_2132

142. D-Glucose-6-phosphate ketol-isomerase (rxn00558), EC 5.3.1.9
   D-glucose-6-phosphate <-> D-fructose-6-phosphate  (cytosol)
   Genes: Cyan7822_4412

143. Glu-tRNA(Gln):L-glutamine amido-ligase(ADP-forming) (rxn06520), EC 6.3.5.7
   ATP + L-Glutamine + Glu-tRNA(Gln) -> L-Glutamate + H+ + ADP + Phosphate + Gln-tRNA(Gln)  (cytosol)
   Genes: Cyan7822_4475 and Cyan7822_4809 and Cyan7822_0801

144. Glycerone phosphate phosphohydrolase (alkaline optimum) (rxn00743), EC 3.1.3.1
   H2O + Glycerone-phosphate -> H+ + Phosphate + Glycerone  (cytosol)
   Genes: (Cyan7822_0583 or Cyan7822_0584 or Cyan7822_1073 or Cyan7822_1418 or Cyan7822_2101 or Cyan7822_2544 or Cyan7822_3049 or Cyan7822_5116 or Cyan7822_5405 or Cyan7822_5407 or Cyan7822_5672 or Cyan7822_5863 or Cyan7822_6359 or Cyan7822_6360 or Cyan7822_5952) and (Cyan7822_5426)

145. 3-Phospho-D-glyceroyl phosphate phosphohydrolase (rxn01103), EC 3.6.1.7
   H2O + 1,3-Bisphospho-D-glycerate -> 2 H+ + Phosphate + 3-Phosphoglycerate  (cytosol)
   Genes: Cyan7822_1071

146. ATP maintenance (ATPm), EC 3.6.1.15
   H2O + ATP -> H+ + ADP + Phosphate  (cytosol)
   Genes: Cyan7822_3587

147. erythro ethyl malate dehydrogenase (rxn00735b), EC 1.1.1.85
   NAD + 2-Ethyl-3-hydroxysuccinate <-> NADH + CO2 + 2-Oxovalerate  (cytosol)
   Genes: Cyan7822_3255

148. Propanol dehydrogenase (rxn02527b), EC 1.1.1.2
   NADH + H+ + Propanal <-> NAD + Optal  (cytosol)
   Genes: Cyan7822_3470 or Cyan7822_3027

149. rxn02527p, EC 1.1.1.-
   NADH + H+ + Propanal <-> NAD + Optal  (cytosol)
   Genes: Cyan7822_3475

150. rxn02528p, EC 1.1.1.-
   H+ + NADPH + Propanal <-> NADP + Optal  (cytosol)
   Genes: Cyan7822_3475

151. N-Acetylmuramoyl-Ala amidohydrolase (rxn02875), EC 3.5.1.28
   H2O + N-Acetylmuramoyl-Ala -> L-Alanine + N-Acetyl-D-muramoate  (cytosol)
   Genes: Cyan7822_1097 or Cyan7822_5488

152. g-glutamyltransferase (rxn09521), EC 2.3.2.2
   L-Alanine + GSH -> Cys-Gly + 5-L-Glutamyl-L-alanine  (cytosol)
   Genes: Cyan7822_2486 or Cyan7822_2190

153. gamma-glutamylcyclotransferase (rxn10753)
   5-L-Glutamyl-L-alanine -> L-Alanine + 5-Oxoproline  (cytosol)
   Genes: Cyan7822_0014

154. biotin synthase (ala-L producing) (rxn10089)
   Dethiobiotin + L-Cysteine <-> L-Alanine + 2 H+ + BIOT  (cytosol)
   Genes: Cyan7822_0356 and (Cyan7822_2145 or Cyan7822_3673 or Cyan7822_3142 or Cyan7822_0981)

155. Dethiobiotin:sulfur sulfurtransferase (rxn00796), EC 2.8.1.6
   Dethiobiotin + 2 S <-> BIOT + H2S  (cytosol)
   Genes: Cyan7822_0356

156. arsenate reductase (rxn08171), EC 1.20.4.1
   2 H+ + 2 GSH + Arsenate -> H2O + Oxidized glutathione + Arsenite  (cytosol)
   Genes: Cyan7822_5306

157. 4a-hydroxytetrahydrobiopterin dehydratase (rxn13714), EC 4.2.1.96
   O2 + NH3 + (6R)-6-(L-erythro-1,2-Dihydroxypropyl)-5,6,7,8-tetrahydro-4a-hydroypterin -> 2 H2O + Dihydrobiopterin  (cytosol)
   Genes: Cyan7822_4067

158. polyphosphate kinase (rxn00104), EC 2.7.4.1
   ATP + PPi -> ADP + Triphosphate  (cytosol)
   Genes: Cyan7822_3203

159. Triphosphate phosphohydrolase (rxn00106), EC 3.6.1.1
   H2O + Triphosphate -> PPi + Phosphate  (cytosol)
   Genes: Cyan7822_5485

160. O-Succinylbenzoyl-CoA 1,4-dihydroxy-2-naphthoate-lyase (rxn02898), EC 4.1.3.36
   Succinylbenzoyl-CoA -> CoA + 1-4-Dihydroxy-2-naphthoate  (cytosol)
   Genes: Cyan7822_3453

161. all-trans-nonaprenyl-diphosphate synthase [geranyl-diphosphate specific] (SDPSYN), EC 2.5.1.84
   Geranyldiphosphate + 7 Isopentenyldiphosphate -> 7 PPi + Solanesyl diphosphate  (cytosol)
   Genes: Cyan7822_0065

162. homogentisate solanyltransferase (HMST)
   H+ + Homogentisate + Solanesyl diphosphate <-> CO2 + PPi + 2-methyl-6-solanyl-1,4-benzoquinone  (cytosol)
   Genes: Cyan7822_0002

163. dITP phosphohydrolase (rxn09011), EC 3.6.1.15
   H2O + dITP -> H+ + Phosphate + dIDP  (cytosol)
   Genes: Cyan7822_3587

164. dGTP phosphohydrolase (rxn09516), EC 3.6.1.15
   H2O + dGTP -> H+ + Phosphate + dGDP  (cytosol)
   Genes: Cyan7822_3587

165. guanylate kinase (GMP:dATP) (rxn09562), EC 2.7.4.8
   GMP + dATP -> GDP + dADP  (cytosol)
   Genes: Cyan7822_0099

166. glycogen synthase (ADPGlc) (rxn13643), EC 2.4.1.21
   5 ADPglucose -> 5 H+ + 5 ADP + Amylose  (cytosol)
   Genes: Cyan7822_4734 or Cyan7822_2570

167. 1,4-alpha-glucan branching enzyme (rxn09399), EC 2.4.1.18
   Amylose -> Glycogen  (cytosol)
   Genes: Cyan7822_5078 or Cyan7822_2889 or Cyan7822_1547

168. Adenosine 3',5'-bisphosphate 3'(2')-phosphohydrolase (rxn00137), EC 3.1.3.7
   H2O + Adenosine 3-5-bisphosphate -> H+ + AMP + Phosphate  (cytosol)
   Genes: Cyan7822_0438

169. (R)-2-Methylmalate hydro-lyase (CIMAHL), EC 4.2.1.35
   Citramalate <-> H2O + Citraconate  (cytosol)
   Genes: Cyan7822_1145 and Cyan7822_4259

170. 2-Acetolactate methylmutase (rxn02187), EC 1.1.1.86
   ALCTT <-> 2-Oxo-3-hydroxyisovalerate  (cytosol)
   Genes: Cyan7822_0132

171. (S)-2-Aceto-2-hydroxybutanoate pyruvate-lyase (carboxylating) (rxn03194), EC 2.2.1.6
   2-Oxobutyrate + 2-Hydroxyethyl-ThPP -> TPP + 2-Aceto-2-hydroxybutanoate  (cytosol)
   Genes: Cyan7822_0349

172. Cyanophycin monomer synthesis (MonoCphS)
   L-Aspartate + ATP + L-Arginine -> ADP + Phosphate + L-arginine-L-aspartate monomer of cyanophycin  (cytosol)
   Genes: Cyan7822_2816

173. Cyanophycin synthase (L-aspartate adding) (CphSAsp)
   L-Aspartate + ATP + L-arginine-L-aspartate monomer of cyanophycin -> ADP + Phosphate + Cyanophycin monomer with aspartate  (cytosol)
   Genes: Cyan7822_2816

174. Cyanophycin synthase (L-arginine adding) (CphSArg)
   ATP + L-Arginine + Cyanophycin monomer with aspartate -> H+ + ADP + Phosphate + Cyanophycin dimer  (cytosol)
   Genes: Cyan7822_2816

175. Cyanophycinase (CGPase)
   H2O + Cyanophycin dimer -> 2 L-arginine-L-aspartate monomer of cyanophycin  (cytosol)
   Genes: Cyan7822_2815

176. Methyltransferase (rxn11944), EC 2.1.1.-
   S-Adenosyl-L-methionine + Tetrahydropteroyltri-L-glutamate -> H+ + S-Adenosyl-homocysteine + 5-Methyltetrahydropteroyltri-L-glutamate  (cytosol)
   Genes: Cyan7822_2870 or Cyan7822_4910 or Cyan7822_3528 or Cyan7822_2811 or Cyan7822_5318

177. Nitric oxide dioxygenase (NODO)
   2 O2 + NADH + 2 NO -> NAD + H+ + 2 Nitrate  (cytosol)
   Genes: Cyan7822_3884

178. Nitric oxide dioxygenase (NADP specific) (NODO1)
   2 O2 + NADPH + 2 NO -> H+ + NADP + 2 Nitrate  (cytosol)
   Genes: Cyan7822_3884

179. Hydrogenobyrinate a,c diamide synthase (rxn11544)
   H2O + 2 ATP + 2 L-Glutamine + Hydrogenobyrinate -> 2 L-Glutamate + H+ + 2 ADP + PPi + Hydrogenobyrinate diamide  (cytosol)
   Genes: Cyan7822_4175

180. Heme A synthase (rxn12825)
   H2O + hemeO -> 4 H+ + hemeA  (cytosol)
   Genes: Cyan7822_5081

181. Nucleoside triphosphate pyrophosphorylase (datp) (rxn09013), EC 3.6.1.-
   H2O + dATP -> H+ + PPi + dAMP  (cytosol)
   Genes: Cyan7822_3000

182. Nucleoside triphosphate pyrophosphorylase (dttp) (rxn09014), EC 3.6.1.-
   H2O + TTP -> H+ + PPi + dTMP  (cytosol)
   Genes: Cyan7822_3000

183. phosphoribosylaminoimidazole carboxylase (ATP-dependent) (rxn10053)
   H2O + ATP + CO2 + AIR -> 2 H+ + ADP + Phosphate + 5'-Phosphoribosyl-4-carboxy-5-aminoimidazole  (cytosol)
   Genes: Cyan7822_3129 and Cyan7822_1306

184. thiazole phosphate synthesis (rxn09310)
   ATP + L-Cysteine + 1-deoxy-D-xylulose5-phosphate + L-Tyrosine -> H2O + L-Alanine + H+ + CO2 + PPi + AMP + 4-Methyl-5--2-phosphoethyl-thiazole + 4-Hydroxy-benzylalcohol  (cytosol)
   Genes: Cyan7822_5206

185. 4-amino-5-hydroxymethyl-2-methylpyrimidine synthetase (rxn09997)
   H2O + AIR -> 0.5 O2 + 2 H+ + Phosphate + Glycolaldehyde + Toxopyrimidine  (cytosol)
   Genes: Cyan7822_3413

186. Propanoyl-CoA:acetyl-CoA C-acyltransferase (rxn03288), EC 2.3.1.16
   Propionyl-CoA + Chenodeoxyglycocholoyl-CoA <-> CoA + 3alpha,7alpha-Dihydroxy-5beta-24-oxocholestanoyl-CoA  (cytosol)
   Genes: Cyan7822_1326

187. 3-ketoacyl-CoA thiolase (rxn08767), EC 2.3.1.16
   CoA + 3-Oxostearoyl-CoA <-> Acetyl-CoA + Palmitoyl-CoA  (cytosol)
   Genes: Cyan7822_1326

188. acetyl-CoA acyltransferase (tetracosanoyl-CoA), peroxisomal (rxn09480), EC 2.3.1.16
   CoA + 3-Oxohexacosyl-CoA <-> Acetyl-CoA + Lignoceroyl-CoA  (cytosol)
   Genes: Cyan7822_1326

189. Acetyl-CoA:glycine C-acetyltransferase (rxn00273), EC 2.3.1.29
   Acetyl-CoA + Glycine <-> CoA + 2-Amino-acetoacetate  (cytosol)
   Genes: Cyan7822_0422 or Cyan7822_5538

190. Acetyl-CoA:chloramphenicol O3-acetyltransferase (rxn02199), EC 2.3.1.28
   Acetyl-CoA + Chloramphenicol -> CoA + Chloramphenicol 3-acetate  (cytosol)
   Genes: Cyan7822_1189

191. Acetyl-CoA:maltose O-acetyltransferase (rxn01133), EC 2.3.1.79
   Acetyl-CoA + Maltose -> CoA + Acetyl-maltose  (cytosol)
   Genes: Cyan7822_3659

192. D-glucose O-acetyltransferase (rxn08607), EC 2.3.1.79
   Acetyl-CoA + D-Glucose -> CoA + 6-Acetyl-D-glucose  (cytosol)
   Genes: Cyan7822_3659

193. rxn03282, EC 1.1.1.1
   NAD + 5beta-Cholestane-3alpha,7alpha,26-triol <-> NADH + H+ + 3alpha,7alpha-Dihydroxy-5beta-cholestan-26-al  (cytosol)
   Genes: (Cyan7822_1604) and (Cyan7822_3475)

194. Secondary_alcohol:NAD+ oxidoreductase (rxn05872), EC 1.1.1.1
   NAD + Secondary alcohol <-> NADH + H+ + Ketone  (cytosol)
   Genes: (Cyan7822_1604) and (Cyan7822_3475)

195. Secondary_alcohol:NAD+ oxidoreductase (rxn14386), EC 1.1.1.1
   NAD + R-CHOH-R' <-> NADH + H+ + R-CO-R'  (cytosol)
   Genes: (Cyan7822_1604) and (Cyan7822_3475)

196. 1-(1-Alkenyl)-sn-glycero-3-phosphocholine acylhydrolase (rxn03102), EC 3.1.1.5
   H2O + 1-Alkenylglycerophosphocholine -> H+ + Glycerophosphocholine + Alkenate  (cytosol)
   Genes: Cyan7822_5079

197. Lysophospholipase L1 (2-acylglycerophosphotidate, n-C14:1) (periplasm) (rxn08798), EC 3.1.1.5
   H2O + 1-tetradec-7-enoyl-sn-glycerol 3-phosphate -> H+ + Glycerol-3-phosphate + tetradecenoate  (cytosol)
   Genes: Cyan7822_5079

198. Lysophospholipase L2 (2-acylglycerophosphotidate, n-C14:1) (rxn08819), EC 3.1.1.5
   H2O + 2-tetradec-7-enoyl-sn-glycerol 3-phosphate -> H+ + Glycerol-3-phosphate + tetradecenoate  (cytosol)
   Genes: Cyan7822_5079

199. Lysophospholipase L2 (2-acylglycerophosphoethanolamine, n-C14:1) (rxn08840), EC 3.1.1.5
   H2O + 2-Acyl-sn-glycero-3-phosphoethanolamine tetradec-7-enoyl -> H+ + Glycerophosphoethanolamine + tetradecenoate  (cytosol)
   Genes: Cyan7822_5079

200. Lysophospholipase L2 (2-acylglycerophosphoglycerol, n-C14:1) (rxn08847), EC 3.1.1.5
   H2O + 2-Acyl-sn-glycero-3-phosphoglycerol tetradec-7-enoyl -> H+ + tetradecenoate + Glycerophosphoglycerol  (cytosol)
   Genes: Cyan7822_5079

201. muconate cycloisomerase (rxn12678), EC 5.5.1.1
   H+ + cis,cis-Muconate <-> mucolactone  (cytosol)
   Genes: Cyan7822_0117

202. FACOAL170(ISO) (rxn05252), EC 6.2.1.3
   H+ + ATP + CoA + fa11 -> PPi + AMP + fa11coa  (cytosol)
   Genes: Cyan7822_0163 or Cyan7822_4842 or Cyan7822_5813 or Cyan7822_5861 or Cyan7822_5887 or Cyan7822_5889 or Cyan7822_5976 or Cyan7822_5977 or Cyan7822_5978 or Cyan7822_5886

203. FACOAL170(anteiso) (rxn05251), EC 6.2.1.3
   H+ + ATP + CoA + fa12 -> PPi + AMP + fa12coa  (cytosol)
   Genes: Cyan7822_0163 or Cyan7822_4842 or Cyan7822_5813 or Cyan7822_5861 or Cyan7822_5887 or Cyan7822_5889 or Cyan7822_5976 or Cyan7822_5977 or Cyan7822_5978 or Cyan7822_5886

204. FACOAL160(ISO) (rxn05250), EC 6.2.1.3
   H+ + ATP + CoA + fa6 -> PPi + AMP + fa6coa  (cytosol)
   Genes: Cyan7822_0163 or Cyan7822_4842 or Cyan7822_5813 or Cyan7822_5861 or Cyan7822_5887 or Cyan7822_5889 or Cyan7822_5976 or Cyan7822_5977 or Cyan7822_5978 or Cyan7822_5886

205. FACOAL150(ISO) (rxn05249), EC 6.2.1.3
   H+ + ATP + CoA + fa3 -> PPi + AMP + fa3coa  (cytosol)
   Genes: Cyan7822_0163 or Cyan7822_4842 or Cyan7822_5813 or Cyan7822_5861 or Cyan7822_5887 or Cyan7822_5889 or Cyan7822_5976 or Cyan7822_5977 or Cyan7822_5978 or Cyan7822_5886

206. FACOAL150(anteiso) (rxn05248), EC 6.2.1.3
   H+ + ATP + CoA + fa4 -> PPi + AMP + fa4coa  (cytosol)
   Genes: Cyan7822_0163 or Cyan7822_4842 or Cyan7822_5813 or Cyan7822_5861 or Cyan7822_5887 or Cyan7822_5889 or Cyan7822_5976 or Cyan7822_5977 or Cyan7822_5978 or Cyan7822_5886

207. FACOAL140(ISO) (rxn05247), EC 6.2.1.3
   H+ + ATP + CoA + fa1 -> PPi + AMP + fa1coa  (cytosol)
   Genes: Cyan7822_0163 or Cyan7822_4842 or Cyan7822_5813 or Cyan7822_5861 or Cyan7822_5887 or Cyan7822_5889 or Cyan7822_5976 or Cyan7822_5977 or Cyan7822_5978 or Cyan7822_5886

208. fatty-acid--CoA ligase (n-C26:0), peroxisomal (rxn09445), EC 6.2.1.3
   H+ + ATP + CoA + hexacosanoate -> PPi + AMP + Hexacosanoyl-CoA  (cytosol)
   Genes: Cyan7822_0163 or Cyan7822_4842 or Cyan7822_5813 or Cyan7822_5861 or Cyan7822_5887 or Cyan7822_5889 or Cyan7822_5976 or Cyan7822_5977 or Cyan7822_5978 or Cyan7822_5886

209. fatty-acid--CoA ligase (n-C24:0), peroxisomal (rxn09446), EC 6.2.1.3
   H+ + ATP + CoA + tetracosanoate -> PPi + AMP + Lignoceroyl-CoA  (cytosol)
   Genes: Cyan7822_0163 or Cyan7822_4842 or Cyan7822_5813 or Cyan7822_5861 or Cyan7822_5887 or Cyan7822_5889 or Cyan7822_5976 or Cyan7822_5977 or Cyan7822_5978 or Cyan7822_5886

210. fatty-acid--CoA ligase (octadecynoate) (rxn09447), EC 6.2.1.3
   H+ + ATP + CoA + octadecynoate -> PPi + AMP + Octadecynoyl-CoA  (cytosol)
   Genes: Cyan7822_0163 or Cyan7822_4842 or Cyan7822_5813 or Cyan7822_5861 or Cyan7822_5887 or Cyan7822_5889 or Cyan7822_5976 or Cyan7822_5977 or Cyan7822_5978 or Cyan7822_5886

211. fatty-acid--CoA ligase (Iso-C16:1) (rxn10019), EC 6.2.1.3
   ATP + CoA + Fatty acid (Iso-C16:1) <-> PPi + AMP + Iso-C16:1 CoA  (cytosol)
   Genes: Cyan7822_0163 or Cyan7822_4842 or Cyan7822_5813 or Cyan7822_5861 or Cyan7822_5887 or Cyan7822_5889 or Cyan7822_5976 or Cyan7822_5977 or Cyan7822_5978 or Cyan7822_5886

212. fatty-acid--CoA ligase (anteiso-C17:1) (rxn10020), EC 6.2.1.3
   ATP + CoA + Fatty acid (Anteiso-C17:1) <-> PPi + AMP + Anteiso-C17:1 CoA  (cytosol)
   Genes: Cyan7822_0163 or Cyan7822_4842 or Cyan7822_5813 or Cyan7822_5861 or Cyan7822_5887 or Cyan7822_5889 or Cyan7822_5976 or Cyan7822_5977 or Cyan7822_5978 or Cyan7822_5886

213. fatty-acid--CoA ligase (Iso-C17:1) (rxn10021), EC 6.2.1.3
   ATP + CoA + Fatty acid (Iso-C17:1) <-> PPi + AMP + Iso-C17:1 CoA  (cytosol)
   Genes: Cyan7822_0163 or Cyan7822_4842 or Cyan7822_5813 or Cyan7822_5861 or Cyan7822_5887 or Cyan7822_5889 or Cyan7822_5976 or Cyan7822_5977 or Cyan7822_5978 or Cyan7822_5886

214. fatty-acid--CoA ligase (Iso-C14:0) (rxn10404), EC 6.2.1.3
   H+ + ATP + CoA + fa1 -> PPi + AMP + Iso-C14:0 CoA  (cytosol)
   Genes: Cyan7822_0163 or Cyan7822_4842 or Cyan7822_5813 or Cyan7822_5861 or Cyan7822_5887 or Cyan7822_5889 or Cyan7822_5976 or Cyan7822_5977 or Cyan7822_5978 or Cyan7822_5886

215. fatty-acid--CoA ligase (anteiso-C15:0) (rxn10405), EC 6.2.1.3
   H+ + ATP + CoA + fa4 -> PPi + AMP + Anteiso-C15:0 CoA  (cytosol)
   Genes: Cyan7822_0163 or Cyan7822_4842 or Cyan7822_5813 or Cyan7822_5861 or Cyan7822_5887 or Cyan7822_5889 or Cyan7822_5976 or Cyan7822_5977 or Cyan7822_5978 or Cyan7822_5886

216. fatty-acid--CoA ligase (Iso-C15:0) (rxn10406), EC 6.2.1.3
   H+ + ATP + CoA + fa3 -> PPi + AMP + Iso-C15:0 CoA  (cytosol)
   Genes: Cyan7822_0163 or Cyan7822_4842 or Cyan7822_5813 or Cyan7822_5861 or Cyan7822_5887 or Cyan7822_5889 or Cyan7822_5976 or Cyan7822_5977 or Cyan7822_5978 or Cyan7822_5886

217. fatty-acid--CoA ligase (Iso-C16:0) (rxn10407), EC 6.2.1.3
   H+ + ATP + CoA + fa6 -> PPi + AMP + Iso-C16:0 CoA  (cytosol)
   Genes: Cyan7822_0163 or Cyan7822_4842 or Cyan7822_5813 or Cyan7822_5861 or Cyan7822_5887 or Cyan7822_5889 or Cyan7822_5976 or Cyan7822_5977 or Cyan7822_5978 or Cyan7822_5886

218. fatty-acid--CoA ligase (anteiso-C17:0) (rxn10408), EC 6.2.1.3
   H+ + ATP + CoA + fa12 -> PPi + AMP + Anteiso-C17:0 CoA  (cytosol)
   Genes: Cyan7822_0163 or Cyan7822_4842 or Cyan7822_5813 or Cyan7822_5861 or Cyan7822_5887 or Cyan7822_5889 or Cyan7822_5976 or Cyan7822_5977 or Cyan7822_5978 or Cyan7822_5886

219. fatty-acid--CoA ligase (Iso-C17:0) (rxn10409), EC 6.2.1.3
   H+ + ATP + CoA + fa11 -> PPi + AMP + Iso-C17:0 CoA  (cytosol)
   Genes: Cyan7822_0163 or Cyan7822_4842 or Cyan7822_5813 or Cyan7822_5861 or Cyan7822_5887 or Cyan7822_5889 or Cyan7822_5976 or Cyan7822_5977 or Cyan7822_5978 or Cyan7822_5886

220. ADP-D-ribosyl-[dinitrogen reductase] ADPribosylhydrolase (rxn06381), EC 3.2.2.24
   H2O + ADP-D-ribosyl-[dinitrogen reductase] <-> ADP-D-ribose + [Dinitrogen reductase]  (cytosol)
   Genes: Cyan7822_0218

221. Phenol sulfate sulfohydrolase (rxn00925), EC 3.1.6.1
   H2O + Arylsulfate -> H+ + Sulfate + Phenol  (cytosol)
   Genes: Cyan7822_0281 or Cyan7822_2504 or Cyan7822_5918

222. Sulfate adenyltransferase (rxn09240), EC 2.7.7.4
   H2O + ATP + GTP + Sulfate -> PPi + Phosphate + GDP + APS  (cytosol)
   Genes: Cyan7822_5222 and Cyan7822_0104

223. Biotin synthase (rxn08180), EC 2.8.1.6
   Dethiobiotin + S-Adenosyl-L-methionine + S -> H+ + BIOT + L-Methionine + 5'-Deoxyadenosine  (cytosol)
   Genes: Cyan7822_0356

224. L-methionine:thioredoxin-disulfide S-oxidoreductase (rxn07437), EC 1.8.4.11
   H2O + L-Methionine + trdox <-> trdrd + L-Methionine (S)-S-oxide  (cytosol)
   Genes: Cyan7822_4587 or Cyan7822_5558

225. Trihexosylceramide N-acetylhexosaminohydrolase (rxn02922), EC 3.2.1.52
   H2O + Globoside -> N-Acetyl-D-chondrosamine + Trihexosylceramide  (cytosol)
   Genes: Cyan7822_0729

226. carbamate hydro-lyase (rxn05063), EC 4.2.1.104
   H2O + Cyanate -> Carbamate  (cytosol)
   Genes: Cyan7822_0768

227. murein L,D-carboxypeptidase (murein5px4p) (periplasm) (rxn08926), EC 3.4.17.13
   H2O + two disacharide linked murein units, pentapeptide crosslinked tetrapeptide (A2pm->D-ala) (middle of chain) <-> Ala-Ala + two disacharide linked murein units, tripeptide crosslinked tetrapeptide (A2pm->D-ala) (middle of chain)  (cytosol)
   Genes: Cyan7822_1005

228. murein L,D-carboxypeptidase (murein5p5p) (periplasm) (rxn08928), EC 3.4.17.13
   Ala-Ala + two linked disacharide pentapeptide and tripeptide murein units (uncrosslinked, middle of chain) -> H2O + two linked disacharide pentapeptide murein units (uncrosslinked, middle of chain)  (cytosol)
   Genes: Cyan7822_1005

229. murein D,D-carboxypeptidase (murein5p5p) (periplasm) (rxn08892), EC 3.4.16.4
   H2O + two linked disacharide pentapeptide murein units (uncrosslinked, middle of chain) -> D-Alanine + two linked disacharide pentapeptide and tetrapeptide murein units (uncrosslinked, middle of chain)  (cytosol)
   Genes: Cyan7822_2067 or Cyan7822_2278 or Cyan7822_2739 or Cyan7822_3198 or Cyan7822_4076 or Cyan7822_4202

230. murein L,D-carboxypeptidase (murein4p3p) (periplasm) (rxn08929), EC 3.4.17.13
   H2O + two linked disacharide tetrapeptide and tripeptide murein units (uncrosslinked, middle of chain) <-> D-Alanine + two linked disacharide tripeptide murein units (uncrosslinked, middle of chain)  (cytosol)
   Genes: Cyan7822_1005

231. murein D,D-carboxypeptidase (murein5px4p) (periplasm) (rxn08890), EC 3.4.16.4
   H2O + two disacharide linked murein units, pentapeptide crosslinked tetrapeptide (A2pm->D-ala) (middle of chain) <-> D-Alanine + two disacharide linked murein units, tetrapeptide corsslinked tetrapeptide (A2pm->D-ala) (middle of chain)  (cytosol)
   Genes: Cyan7822_2067 or Cyan7822_2278 or Cyan7822_2739 or Cyan7822_3198 or Cyan7822_4076 or Cyan7822_4202

232. murein D,D-carboxypeptidase (murein5px4px4p) (periplasm) (rxn08891), EC 3.4.16.4
   H2O + three disacharide linked murein units (pentapeptide crosslinked tetrapeptide (A2pm->D-ala) tetrapeptide corsslinked tetrapeptide (A2pm->D-ala)) (middle of chain) <-> D-Alanine + three disacharide linked murein units (tetrapeptide crosslinked tetrapeptide (A2pm->D-ala) & tetrapeptide corsslinked tetrapeptide (A2pm->D-ala)) (middle of chain)  (cytosol)
   Genes: Cyan7822_2067 or Cyan7822_2278 or Cyan7822_2739 or Cyan7822_3198 or Cyan7822_4076 or Cyan7822_4202

233. murein D,D-carboxypeptidase (murein5p3p) (periplasm) (rxn08894), EC 3.4.16.4
   D-Alanine + two linked disacharide tetrapeptide and tripeptide murein units (uncrosslinked, middle of chain) -> H2O + two linked disacharide pentapeptide and tripeptide murein units (uncrosslinked, middle of chain)  (cytosol)
   Genes: Cyan7822_2067 or Cyan7822_2278 or Cyan7822_2739 or Cyan7822_3198 or Cyan7822_4076 or Cyan7822_4202

234. D-alanine:oxygen oxidoreductase (deaminating) (rxn04092), EC 1.4.3.19
   H2O + O2 + D-Alanine -> NH3 + H2O2 + Pyruvate  (cytosol)
   Genes: Cyan7822_5206

235. pyruvate synthase (rxn05938), EC 1.2.7.1
   Pyruvate + CoA + 2 Oxidized ferredoxin -> H+ + CO2 + Acetyl-CoA + 2 Reduced ferredoxin  (cytosol)
   Genes: Cyan7822_3035

236. ferredoxin-NADP reductase (rxn05937), EC 1.18.1.2
   H+ + NADP + 2 Reduced ferredoxin <-> NADPH + 2 Oxidized ferredoxin  (cytosol)
   Genes: (Cyan7822_1057 and Cyan7822_0375) or (Cyan7822_1278 and Cyan7822_0375) or (Cyan7822_0088 and Cyan7822_0375) or (Cyan7822_0331 and Cyan7822_0375) or (Cyan7822_0333 and Cyan7822_0375)

237. Uptake Hydrogenase (UPHYDR), EC 1.12.7.2
   2 Oxidized ferredoxin + H2 -> 2 H+ + 2 Reduced ferredoxin  (cytosol)
   Genes: Cyan7822_1669 and Cyan7822_1668

238. ferredoxin-sulfite reductase (rxn05902), EC 1.8.7.1
   7 H+ + Sulfite + 6 Reduced ferredoxin -> 3 H2O + H2S + 6 Oxidized ferredoxin  (cytosol)
   Genes: Cyan7822_0157

239. Oxygen Independent coproporphyrinogen-III oxidase (rxn13682)
   2 NADPH + 2 S-Adenosyl-L-methionine + 4 Oxidized ferredoxin + CoproporphyrinogenIII -> 2 H+ + 2 CO2 + 2 NADP + 2 L-Methionine + 4 Reduced ferredoxin + ProtoporphyrinogenIX + 2 5'-Deoxyadenosine  (cytosol)
   Genes: Cyan7822_4261 or Cyan7822_2575

240. protoporphyrinogen oxidase (aerobic) (rxn09179), EC 1.3.3.4
   1.5 O2 + ProtoporphyrinogenIX -> 3 H2O + Protoporphyrin  (cytosol)
   Genes: Cyan7822_5248

241. Mehler reaction, ferredoxin dependent (Mehler_Fd)
   O2 + 4 H+ + 4 Reduced ferredoxin -> 2 H2O + 4 Oxidized ferredoxin  (cytosol)
   Genes: Cyan7822_2833 and Cyan7822_2829

242. Phosphoenolpyruvate:protein-L-histidine N-pros-phosphotransferase (rxn06200), EC 2.7.3.9
   Phosphoenolpyruvate + Protein histidine <-> Pyruvate + H+ + Protein N-pros-phosphohistidine  (cytosol)
   Genes: Cyan7822_3810

243. murein D,D-carboxypeptidase (murein5p4p) (periplasm) (rxn08893), EC 3.4.16.4
   H2O + two linked disacharide pentapeptide and tetrapeptide murein units (uncrosslinked, middle of chain) -> D-Alanine + two linked disacharide tetrapeptide murein units (uncrosslinked, middle of chain)  (cytosol)
   Genes: Cyan7822_2067 or Cyan7822_2278 or Cyan7822_2739 or Cyan7822_3198 or Cyan7822_4076 or Cyan7822_4202

244. murein L,D-carboxypeptidase (murein4p4p) (periplasm) (rxn08927), EC 3.4.17.13
   H2O + two linked disacharide tetrapeptide murein units (uncrosslinked, middle of chain) -> D-Alanine + two linked disacharide tetrapeptide and tripeptide murein units (uncrosslinked, middle of chain)  (cytosol)
   Genes: Cyan7822_1005

245. murein L,D-carboxypeptidase (murein5px3p) (periplasm) (rxn08930), EC 3.4.17.13
   H2O + two disacharide linked murein units, pentapeptide corsslinked tripeptide (A2pm->A2pm) (middle of chain) <-> Ala-Ala + two disacharide linked murein units, tripeptide crosslinked tripeptide (A2pm->A2pm) (middle of chain)  (cytosol)
   Genes: Cyan7822_1005

246. Amylomaltase (maltohexaose) (rxn08129), EC 2.4.1.25
   Maltose + Maltohexaose <-> D-Glucose + Maltoheptaose  (cytosol)
   Genes: Cyan7822_1182 or Cyan7822_5145

247. (3R)-3-Hydroxyacyl-CoA:NADP+ oxidoreductase (rxn12767), EC 1.1.1.36
   H+ + NADPH + 3-Oxodecanoyl-CoA <-> NADP + (R)-Hydroxydecanoyl-CoA  (cytosol)
   Genes: Cyan7822_1327

248. (R)-Hydroxyacyl-CoA:NADP oxidoreductase (rxn12768), EC 1.1.1.36
   H+ + NADPH + 3-Oxododecanoyl-CoA <-> NADP + (R)-3-Hydroxydodecanoyl-CoA  (cytosol)
   Genes: Cyan7822_1327

249. (3R)-3-Hydroxyacyl-CoA:NADP+ oxidoreductase (rxn12769), EC 1.1.1.36
   H+ + NADPH + 3-Oxotetradecanoyl-CoA <-> NADP + (R)-3-hydroxytetradecanoyl-coa  (cytosol)
   Genes: Cyan7822_1327

250. (3R)-3-Hydroxyacyl-CoA:NADP+ oxidoreductase (rxn12770), EC 1.1.1.36
   H+ + NADPH + 3-Oxohexanoyl-CoA <-> NADP + (R)-Hydroxyhexanoyl-CoA  (cytosol)
   Genes: Cyan7822_1327

251. (3R)-3-Hydroxyacyl-CoA:NADP+ oxidoreductase (rxn12771), EC 1.1.1.36
   H+ + NADPH + 3-Oxooctanoyl-CoA <-> NADP + (R)-Hydroxyoctanoyl-CoA  (cytosol)
   Genes: Cyan7822_1327

252. 2-dehydro-D-gluconate:NADP+ 2-oxidoreductase (rxn14298), EC 1.1.1.274
   NADP + 2-Keto-D-gluconic acid <-> H+ + NADPH + 2,5-diketo-D-gluconate  (cytosol)
   Genes: Cyan7822_1434

253. alpha-amylase (rxn09952), EC 3.2.1.1
   Starch <-> Dextrin  (cytosol)
   Genes: Cyan7822_1636

254. RNA-3'-phosphate:RNA ligase (cyclizing, AMP-forming) (rxn06634), EC 6.5.1.4
   ATP + RNA 3'-terminal-phosphate -> PPi + AMP + RNA terminal-2',3'-cyclic-phosphate  (cytosol)
   Genes: Cyan7822_1677

255. rxn07056, EC 3.5.1.19
   H2O + Amide -> NH3 + Carboxylic acid  (cytosol)
   Genes: Cyan7822_2345 or Cyan7822_4670

256. sn-Glycero-3-phospho-1-inositol glycerophosphohydrolase (rxn00889), EC 3.1.4.46
   H2O + sn-glycero-3-Phospho-1-inositol -> Glycerol-3-phosphate + L-Inositol  (cytosol)
   Genes: Cyan7822_2569 or Cyan7822_5301

257. Glycerophosphodiester phosphodiesterase (Glycerophosphoserine) (rxn08668), EC 3.1.4.46
   H2O + Glycerophosphoserine -> Glycerol-3-phosphate + L-Serine  (cytosol)
   Genes: Cyan7822_2569 or Cyan7822_5301

258. Allantoin amidohydrolase (rxn01748), EC 3.5.2.5
   H2O + Allantoin <-> H+ + Allantoate  (cytosol)
   Genes: Cyan7822_4325

259. 3-phytase (rxn09991), EC 3.1.3.8
   H2O + Phytate -> H+ + Phosphate + Inositol 1,3,4,5,6-pentakisphosphate  (cytosol)
   Genes: Cyan7822_4445

260. N-ethylglycine:oxygen oxidoreductase (deaminating) (rxn04094), EC 1.4.3.19
   H2O + O2 + N-Ethylglycine -> H2O2 + Glyoxalate + Ethylamine  (cytosol)
   Genes: Cyan7822_5206

261. sarcosine:oxygen oxidoreductase (deaminating) (rxn04093), EC 1.4.3.19
   H2O + O2 + Sarcosine -> H2O2 + Glyoxalate + Methanamine  (cytosol)
   Genes: Cyan7822_5206

262. biotin-carboxyl-carrier-protein:carbon-dioxide ligase (ADP-forming) (rxn06672), EC 6.3.4.14
   ATP + H2CO3 + Holo-[carboxylase] <-> H+ + ADP + Phosphate + Carboxybiotin-carboxyl-carrier protein  (cytosol)
   Genes: Cyan7822_5303

263. Gal-beta1->3GalNAc-beta1->4Gal-beta1->4Glc-beta1->1'Cer (rxn03462), EC 3.2.1.23
   H2O + GA1 -> Galactose + GA2  (cytosol)
   Genes: Cyan7822_5582

264. beta-D-Galactosyl-1,4-beta-D-glucosylceramide (rxn02495), EC 3.2.1.52
   H2O + GA2 -> N-Acetyl-D-chondrosamine + LacCer  (cytosol)
   Genes: Cyan7822_0729

265. Galactosylglycerol galactohydrolase (rxn02581), EC 3.2.1.23
   H2O + Galactosylglycerol -> Glycerol + Galactose  (cytosol)
   Genes: Cyan7822_5582

266. Lactose 6-phosphate galactohydrolase (rxn01228), EC 3.2.1.23
   H2O + Lactose-6-phosphate -> H+ + Phosphate + LACT  (cytosol)
   Genes: Cyan7822_5582

267. Lactose galactohydrolase (rxn00816), EC 3.2.1.23
   H2O + LACT -> D-Glucose + Galactose  (cytosol)
   Genes: Cyan7822_5582

268. D-Galactosyl-N-acetyl-D-galactosaminyl-(N-acetylneuraminyl)-D- (rxn06751), EC 3.2.1.23
   H2O + GM1 -> Galactose + GM2  (cytosol)
   Genes: Cyan7822_5582

269. 7,8-Dihydrobiopterin:NADP+ oxidoreductase (rxn02132), EC 1.1.1.153
   NADP + 7,8-Dihydrobiopterin <-> H+ + NADPH + Sepiapterin  (cytosol)
   Genes: Cyan7822_5590

270. S-Adenosyl-L-methionine:unsaturated-phospholipid methyltransferase (rxn06373), EC 2.1.1.79
   S-Adenosyl-L-methionine + Phospholipid olefinic fatty acid -> H+ + S-Adenosyl-homocysteine + Phospholipid cyclopropane fatty acid  (cytosol)
   Genes: Cyan7822_6097

271. cyclopropane fatty acid synthase (Phosphatidylethanolamine, n-C16:0) (rxn08206), EC 2.1.1.79
   2 S-Adenosyl-L-methionine + phosphatidylethanolamine dihexadec-9enoyl -> 3 H+ + 2 S-Adenosyl-homocysteine + cyclopropane phosphatidylethanolamine dihexadec-9,10-cyclo-anoyl  (cytosol)
   Genes: Cyan7822_6097

272. cyclopropane fatty acid synthase (Phosphatidylethanolamine, n-C18:0) (rxn08208), EC 2.1.1.79
   2 S-Adenosyl-L-methionine + phosphatidylethanolamine dioctadec-11-enoyl -> 3 H+ + 2 S-Adenosyl-homocysteine + cyclopropane phosphatidylethanolamine dioctadec-11,12-cyclo-anoyl  (cytosol)
   Genes: Cyan7822_6097

273. L-Arabinono-1,5-lactone lactonohydrolase (rxn01829), EC 3.1.1.17
   H2O + L-Arabinono-1,5-lactone -> H+ + L-Arabinonate  (cytosol)
   Genes: Cyan7822_6104

274. Hydorogen-peroxide:hydrogen-peroxide oxidoreductase (rxn00427), EC 1.11.1.7
   H2O2 + Methanol -> 2 H2O + Formaldehyde  (cytosol)
   Genes: Cyan7822_6531

275. Plastoquinol:oxidized-plastocyanin oxidoreductase (rxn12059), EC 1.10.9.1
   2 Oxidized plastocyanin + Plastoquinol-9 <-> Plastoquinone A + 2 Reduced plastocyanin  (cytosol)

276. rxn11573
   Lycopene -> beta-Carotene  (cytosol)

277. 5-Methyltetrahyfrofolate:(acceptor) oxidoreductase (rxn00909), EC 1.5.1.20
   FADH2 + 5-10-Methylenetetrahydrofolate <-> FAD + 5-Methyltetrahydrofolate  (cytosol)
   Genes: Cyan7822_3577

278. glycine-cleavage system (lipoamide) irreversible, mitochondrial (rxn09498), EC 2.1.2.10
   Tetrahydrofolate + S-aminomethyldihydrolipoamide -> NH3 + 5-10-Methylenetetrahydrofolate + Dihydrolipoamide  (cytosol)
   Genes: Cyan7822_1224 and Cyan7822_2085 and Cyan7822_1909 and (Cyan7822_3243 or Cyan7822_2665)

279. Dihydrolipoamide:NAD+ oxidoreductase (rxn01241), EC 1.8.1.4
   NAD + Dihydrolipoamide <-> NADH + H+ + Lipoamide  (cytosol)
   Genes: Cyan7822_1909

280. glycine-cleavage complex (lipoamide), mitochondrial (rxn09499), EC 1.4.4.2
   H+ + Glycine + Lipoamide <-> CO2 + S-aminomethyldihydrolipoamide  (cytosol)
   Genes: Cyan7822_2085

281. Dihydrolipoamide:FAD+ oxidoreductase (rxn01241b), EC 1.8.1.4
   FAD + Dihydrolipoamide <-> H+ + FADH2 + Lipoamide  (cytosol)
   Genes: Cyan7822_1909